A KEGG organism pathway
Organism: Streptomyces paludis (Prokaryotes > Bacteria > Actinomycetota > Streptomyces)
Projected from a reference pathway through KEGG orthologs, so not all of it need apply to this organism.
Only part of this genome's gene assignments is listed here.

Reaction sequence 1:
(1) beta-D-Glucose 6-phosphate => D-Glucono-1,5-lactone 6-phosphate. beta-D-Glucose 6-phosphate + NADP+ <=> D-Glucono-1,5-lactone 6-phosphate + NADPH + H+ (R02736, EC 1.1.1.363, 1.1.1.49). Catalysed by glucose-6-phosphate 1-dehydrogenase: DVK44_05635. Alternatively: beta-D-Glucose 6-phosphate + NAD+ <=> D-Glucono-1,5-lactone 6-phosphate + NADH + H+ (R10907, EC 1.1.1.363). Catalysed by glucose-6-phosphate 1-dehydrogenase: DVK44_05635.
(2) D-Glucono-1,5-lactone 6-phosphate => 6-Phospho-D-gluconate. D-Glucono-1,5-lactone 6-phosphate + H2O <=> 6-Phospho-D-gluconate (R02035, EC 3.1.1.31). Catalysed by 6-phosphogluconolactonase: pgl (DVK44_05645); 6-phosphogluconolactonase: DVK44_35900.
(3) 6-Phospho-D-gluconate => D-Ribulose 5-phosphate. 6-Phospho-D-gluconate + NADP+ <=> D-Ribulose 5-phosphate + CO2 + NADPH + H+ (R01528, EC 1.1.1.44). Catalysed by 6-phosphogluconate dehydrogenase: gnd (DVK44_15585), DVK44_31505. Alternatively: 6-Phospho-D-gluconate + NAD+ <=> D-Ribulose 5-phosphate + CO2 + NADH + H+ (R10221, EC 1.1.1.343). Catalysed by 6-phosphogluconate dehydrogenase: gnd, DVK44_31505.
(4) D-Ribulose 5-phosphate <=> D-Xylulose 5-phosphate (R01529, EC 5.1.3.1). Catalysed by ribulose-phosphate 3-epimerase: rpe (DVK44_03190).
(5) From the product of step 3: D-Ribulose 5-phosphate <=> D-Ribose 5-phosphate. D-Ribose 5-phosphate <=> D-Ribulose 5-phosphate (R01056, EC 5.3.1.6). Catalysed by ribose 5-phosphate isomerase B: DVK44_09240, DVK44_33655, DVK44_35075.
(6) D-Ribose 5-phosphate + D-Xylulose 5-phosphate <=> Sedoheptulose 7-phosphate + D-Glyceraldehyde 3-phosphate. Sedoheptulose 7-phosphate + D-Glyceraldehyde 3-phosphate <=> D-Ribose 5-phosphate + D-Xylulose 5-phosphate (R01641, EC 2.2.1.1). Catalysed by transketolase: DVK44_05625, DVK44_08180, DVK44_08185, DVK44_17270, DVK44_31090, DVK44_31095.
(7) Sedoheptulose 7-phosphate + D-Glyceraldehyde 3-phosphate <=> D-Erythrose 4-phosphate + D-Fructose 6-phosphate (R08575, EC 2.2.1.2). Catalysed by transaldolase: tal (DVK44_05630).
(8) D-Erythrose 4-phosphate + D-Xylulose 5-phosphate <=> D-Fructose 6-phosphate + D-Glyceraldehyde 3-phosphate. D-Fructose 6-phosphate + D-Glyceraldehyde 3-phosphate <=> D-Erythrose 4-phosphate + D-Xylulose 5-phosphate (R01067, EC 2.2.1.1). Catalysed by transketolase: DVK44_05625, DVK44_08180, DVK44_08185, DVK44_17270, DVK44_31090, DVK44_31095.
(9) D-Fructose 6-phosphate <=> alpha-D-Glucose 6-phosphate. alpha-D-Glucose 6-phosphate <=> D-Fructose 6-phosphate (R13199, EC 5.3.1.9). Catalysed by glucose-6-phosphate isomerase: DVK44_05665.
(10) alpha-D-Glucose 6-phosphate <=> beta-D-Glucose 6-phosphate (R02739, EC 5.3.1.9). Catalysed by glucose-6-phosphate isomerase: DVK44_05665.

Reaction sequence 2:
(1) alpha-D-Glucose => alpha-D-Glucose 6-phosphate. ATP + alpha-D-Glucose <=> ADP + alpha-D-Glucose 6-phosphate (R01786, EC 2.7.1.2). Catalysed by glucokinase: DVK44_01320, DVK44_06565, DVK44_19195, DVK44_29230. Alternatively: Polyphosphate + alpha-D-Glucose <=> Polyphosphate + alpha-D-Glucose 6-phosphate (R02189, EC 2.7.1.63). Catalysed by polyphosphate glucokinase: DVK44_23010.
(2) alpha-D-Glucose 6-phosphate <=> D-Fructose 6-phosphate. Reaction R13199 (DVK44_05665), as in step 9 of reaction sequence 1.
(3) D-Fructose 6-phosphate => D-Fructose 1,6-bisphosphate. ATP + D-Fructose 6-phosphate <=> ADP + D-Fructose 1,6-bisphosphate (R00756, EC 2.7.1.11). Catalysed by ATP-dependent phosphofructokinase / diphosphate-dependent phosphofructokinase: DVK44_01945, DVK44_24810.
(4) D-Fructose 1,6-bisphosphate <=> Glycerone phosphate + D-Glyceraldehyde 3-phosphate (R01068, EC 4.1.2.13). Catalysed by fructose-bisphosphate aldolase, class II: DVK44_18280, DVK44_30210.
(5) Glycerone phosphate <=> D-Glyceraldehyde 3-phosphate. D-Glyceraldehyde 3-phosphate <=> Glycerone phosphate (R01015, EC 5.3.1.1). Catalysed by triosephosphate isomerase (TIM): DVK44_05685, DVK44_35080.
(6) D-Glyceraldehyde 3-phosphate <=> 3-Phospho-D-glyceroyl phosphate. D-Glyceraldehyde 3-phosphate + Orthophosphate + NAD+ <=> 3-Phospho-D-glyceroyl phosphate + NADH + H+ (R01061, EC 1.2.1.12). Catalysed by glyceraldehyde 3-phosphate dehydrogenase (phosphorylating): gap (DVK44_05695).
(7) 3-Phospho-D-glyceroyl phosphate <=> 3-Phospho-D-glycerate. ATP + 3-Phospho-D-glycerate <=> ADP + 3-Phospho-D-glyceroyl phosphate (R01512, EC 2.7.2.3). Catalysed by phosphoglycerate kinase: DVK44_05690.
(8) 3-Phospho-D-glycerate <=> 2-Phospho-D-glycerate. 2-Phospho-D-glycerate <=> 3-Phospho-D-glycerate (R01518, EC 5.4.2.11, 5.4.2.12). Catalysed by 2,3-bisphosphoglycerate-dependent phosphoglycerate mutase: DVK44_18765; 2,3-bisphosphoglycerate-independent phosphoglycerate mutase: DVK44_27505; 2,3-bisphosphoglycerate-dependent phosphoglycerate mutase: DVK44_01820, DVK44_36040.
(9) 2-Phospho-D-glycerate <=> Phosphoenolpyruvate. 2-Phospho-D-glycerate <=> Phosphoenolpyruvate + H2O (R00658, EC 4.2.1.11). Catalysed by enolase 1/2/3: DVK44_01955, DVK44_06935, DVK44_21165.
(10) Phosphoenolpyruvate => Pyruvate. ATP + Pyruvate <=> ADP + Phosphoenolpyruvate (R00200, EC 2.7.1.40). Catalysed by pyruvate kinase: pyk (DVK44_05950), pyk (DVK44_24795).

Reaction sequence 3:
(1) Acetyl-CoA + Oxaloacetate <=> Citrate. Citrate + CoA <=> Acetyl-CoA + H2O + Oxaloacetate (R00351, EC 2.3.3.1). Catalysed by citrate synthase: DVK44_09870, DVK44_19760, DVK44_26820, DVK44_26825.
(2) Citrate => Isocitrate. Citrate <=> cis-Aconitate + H2O (R01325, EC 4.2.1.3). Catalysed by aconitate hydratase: acnA (DVK44_28315). Then: Isocitrate <=> cis-Aconitate + H2O (R01900, EC 4.2.1.3). Catalysed by aconitate hydratase: acnA. Alternatively: Citrate <=> Isocitrate (R01324, EC 4.2.1.3). Catalysed by aconitate hydratase: acnA.
(3) Isocitrate => 2-Oxoglutarate. Isocitrate + NADP+ <=> Oxalosuccinate + NADPH + H+ (R01899, EC 1.1.1.42). Catalysed by isocitrate dehydrogenase: DVK44_01595. Then: Oxalosuccinate <=> 2-Oxoglutarate + CO2 (R00268, EC 1.1.1.42). Catalysed by isocitrate dehydrogenase: DVK44_01595. Alternatively: Isocitrate + NADP+ <=> 2-Oxoglutarate + CO2 + NADPH + H+ (R00267, EC 1.1.1.42). Catalysed by isocitrate dehydrogenase: DVK44_01595.
(4) 2-Oxoglutarate + Enzyme N6-(lipoyl)lysine => [Dihydrolipoyllysine-residue succinyltransferase] S-succinyldihydrolipoyllysine. 2-Oxoglutarate + Thiamin diphosphate <=> 3-Carboxy-1-hydroxypropyl-ThPP + CO2 (R00621, EC 1.2.4.2). Catalysed by multifunctional 2-oxoglutarate metabolism enzyme: DVK44_24070. Then: 3-Carboxy-1-hydroxypropyl-ThPP + Enzyme N6-(lipoyl)lysine <=> [Dihydrolipoyllysine-residue succinyltransferase] S-succinyldihydrolipoyllysine + Thiamin diphosphate (R03316, EC 1.2.4.2). Catalysed by multifunctional 2-oxoglutarate metabolism enzyme: DVK44_24070. Alternatively: 2-Oxoglutarate + Enzyme N6-(lipoyl)lysine <=> [Dihydrolipoyllysine-residue succinyltransferase] S-succinyldihydrolipoyllysine + CO2 (R01700, EC 1.2.4.2). Catalysed by multifunctional 2-oxoglutarate metabolism enzyme: DVK44_24070.
(5) [Dihydrolipoyllysine-residue succinyltransferase] S-succinyldihydrolipoyllysine => Succinyl-CoA + Enzyme N6-(dihydrolipoyl)lysine. Succinyl-CoA + Enzyme N6-(dihydrolipoyl)lysine <=> CoA + [Dihydrolipoyllysine-residue succinyltransferase] S-succinyldihydrolipoyllysine (R02570, EC 2.3.1.61). Catalysed by multifunctional 2-oxoglutarate metabolism enzyme: DVK44_24070.
(6) Enzyme N6-(dihydrolipoyl)lysine => Enzyme N6-(lipoyl)lysine. Enzyme N6-(dihydrolipoyl)lysine + NAD+ <=> Enzyme N6-(lipoyl)lysine + NADH + H+ (R07618, EC 1.8.1.4). Catalysed by dihydrolipoyl dehydrogenase: lpdA (DVK44_06845), lpdA (DVK44_33135).
- Alternative to steps 4-5: 2-Oxoglutarate <=> Succinyl-CoA. 2 Reduced ferredoxin + Succinyl-CoA + CO2 + 2 H+ <=> 2 Oxidized ferredoxin + 2-Oxoglutarate + CoA (R01197, EC 1.2.7.11, 1.2.7.3). Catalysed by 2-oxoglutarate/2-oxoacid ferredoxin oxidoreductase subunit alpha: DVK44_12315; 2-oxoglutarate/2-oxoacid ferredoxin oxidoreductase subunit beta: DVK44_12320.
(7) Succinyl-CoA <=> Succinate. ATP + Succinate + CoA <=> ADP + Orthophosphate + Succinyl-CoA (R00405, EC 6.2.1.5). Catalysed by succinyl-CoA synthetase alpha subunit: DVK44_21495; succinyl-CoA synthetase beta subunit: DVK44_21490.
(8) Succinate <=> Fumarate. Quinone + Succinate <=> Hydroquinone + Fumarate (R02164, EC 1.3.5.1). Catalysed by succinate dehydrogenase flavoprotein subunit: DVK44_21795, DVK44_23085, DVK44_31740; succinate dehydrogenase iron-sulfur subunit: DVK44_21790, DVK44_23080, DVK44_31745; succinate dehydrogenase cytochrome b subunit: sdhC (DVK44_21805), DVK44_31735; succinate dehydrogenase membrane anchor subunit: DVK44_21800.
(9) Fumarate <=> (S)-Malate. (S)-Malate <=> Fumarate + H2O (R01082, EC 4.2.1.2). Catalysed by fumarate hydratase, class I: DVK44_22965; fumarate hydratase, class II: DVK44_22960.
(10) (S)-Malate <=> Oxaloacetate. (S)-Malate + NAD+ <=> Oxaloacetate + NADH + H+ (R00342, EC 1.1.1.37). Catalysed by malate dehydrogenase: DVK44_21545.

Reaction sequence 4:
(1) Glycine + Lipoylprotein <=> [Protein]-S8-aminomethyldihydrolipoyllysine + CO2 (R03425, EC 1.4.4.2). Catalysed by glycine cleavage system P protein (glycine dehydrogenase): gcvP (DVK44_02835).
(2) [Protein]-S8-aminomethyldihydrolipoyllysine + Tetrahydrofolate <=> Dihydrolipoylprotein + 5,10-Methylenetetrahydrofolate + Ammonia (R04125, EC 2.1.2.10). Catalysed by glycine cleavage system T protein (aminomethyltransferase): gcvT (DVK44_25295).
(3) Dihydrolipoylprotein => Lipoylprotein. Dihydrolipoylprotein + NAD+ <=> Lipoylprotein + NADH + H+ (R03815, EC 1.8.1.4). Catalysed by dihydrolipoyl dehydrogenase: lpdA.
(4) From the substrate of step 2: Glycine + Tetrahydrofolate => Ammonia + 5,10-Methylenetetrahydrofolate. Glycine + Tetrahydrofolate + NAD+ <=> 5,10-Methylenetetrahydrofolate + Ammonia + CO2 + NADH + H+ (R01221, EC 1.4.1.27). Catalysed by glycine cleavage system P protein (glycine dehydrogenase): gcvP; dihydrolipoyl dehydrogenase: lpdA; glycine cleavage system T protein (aminomethyltransferase): gcvT; glycine cleavage system H protein: gcvH (DVK44_25290).

Reaction sequence 5:
(1) 3-Phospho-D-glycerate => 3-Phosphonooxypyruvate. 3-Phospho-D-glycerate + NAD+ <=> 3-Phosphonooxypyruvate + NADH + H+ (R01513, EC 1.1.1.95). Catalysed by D-3-phosphoglycerate dehydrogenase / 2-oxoglutarate reductase: DVK44_01060, DVK44_25565, DVK44_32045.
(2) 3-Phosphonooxypyruvate => O-Phospho-L-serine. O-Phospho-L-serine + 2-Oxoglutarate <=> 3-Phosphonooxypyruvate + L-Glutamate (R04173, EC 2.6.1.52). Catalysed by phosphoserine aminotransferase: serC (DVK44_19600).
(3) O-Phospho-L-serine => L-Serine. O-Phospho-L-serine + H2O <=> L-Serine + Orthophosphate (R00582, EC 3.1.3.3). Catalysed by phosphoserine phosphatase: serB (DVK44_05075), DVK44_15365.

Reaction sequence 6:
(1) Propanoyl-CoA => (S)-Methylmalonyl-CoA. ATP + Propanoyl-CoA + HCO3- <=> ADP + Orthophosphate + (S)-Methylmalonyl-CoA (R01859, EC 6.4.1.3). Catalysed by acetyl-CoA/propionyl-CoA/long-chain acyl-CoA carboxylase, biotin carboxylase, biotin carboxyl carrier protein: DVK44_22315; propionyl-CoA/long-chain acyl-CoA carboxylase carboxyl transferase subunit: DVK44_22350; acyl-CoA carboxylase epsilon subunit: DVK44_22345.
(2) (S)-Methylmalonyl-CoA => (R)-Methylmalonyl-CoA. (R)-Methylmalonyl-CoA <=> (S)-Methylmalonyl-CoA (R02765, EC 5.1.99.1). Catalysed by methylmalonyl-CoA/ethylmalonyl-CoA epimerase: mce (DVK44_24650).
(3) (R)-Methylmalonyl-CoA <=> Succinyl-CoA (R00833, EC 5.4.99.2). Catalysed by methylmalonyl-CoA mutase: DVK44_02350, DVK44_02355.

Reaction sequence 7:
(1) Acetyl-CoA <=> Acetyl phosphate. Acetyl-CoA + Orthophosphate <=> CoA + Acetyl phosphate (R00230, EC 2.3.1.8). Catalysed by phosphate acetyltransferase: DVK44_24805.
(2) Acetyl phosphate <=> Acetate. ATP + Acetate <=> ADP + Acetyl phosphate (R00315, EC 2.7.2.1). Catalysed by acetate kinase: DVK44_24800.

Reaction sequence 8 (genes listed for only part of it):
(1) CO2 + D-Ribulose 1,5-bisphosphate => 3-Phospho-D-glycerate. Reaction R00024.
(2) 3-Phospho-D-glycerate <=> 3-Phospho-D-glyceroyl phosphate. Reaction R01512 (DVK44_05690), as in step 7 of reaction sequence 2.
(3) 3-Phospho-D-glyceroyl phosphate <=> D-Glyceraldehyde 3-phosphate. Reaction R01061 (gap), as in step 6 of reaction sequence 2.
(4) D-Glyceraldehyde 3-phosphate <=> Glycerone phosphate. Reaction R01015 (DVK44_05685, DVK44_35080), as in step 5 of reaction sequence 2.
(5) D-Glyceraldehyde 3-phosphate + Glycerone phosphate <=> D-Fructose 1,6-bisphosphate. Reaction R01068 (DVK44_18280, DVK44_30210), as in step 4 of reaction sequence 2.
(6) D-Fructose 1,6-bisphosphate => D-Fructose 6-phosphate. D-Fructose 1,6-bisphosphate + H2O <=> D-Fructose 6-phosphate + Orthophosphate (R00762, EC 3.1.3.11). Catalysed by fructose-1,6-bisphosphatase II: glpX (DVK44_22980).
(7) D-Fructose 6-phosphate + D-Glyceraldehyde 3-phosphate <=> D-Erythrose 4-phosphate + D-Xylulose 5-phosphate. Reaction R01067 (DVK44_05625, DVK44_08180, DVK44_08185, DVK44_17270, DVK44_31090, DVK44_31095), as in step 8 of reaction sequence 1.
(8) D-Erythrose 4-phosphate + Glycerone phosphate => Sedoheptulose 1,7-bisphosphate. Sedoheptulose 1,7-bisphosphate <=> Glycerone phosphate + D-Erythrose 4-phosphate (R01829, EC 4.1.2.13). Catalysed by fructose-bisphosphate aldolase, class II: DVK44_18280, DVK44_30210.
(9) From the product of step 7: D-Erythrose 4-phosphate + D-Fructose 6-phosphate <=> Sedoheptulose 7-phosphate + D-Glyceraldehyde 3-phosphate. Reaction R08575 (tal), as in step 7 of reaction sequence 1.
(10) From the product of step 8: Sedoheptulose 1,7-bisphosphate => Sedoheptulose 7-phosphate. Reaction R01845.
(11) Sedoheptulose 7-phosphate + D-Glyceraldehyde 3-phosphate <=> D-Ribose 5-phosphate + D-Xylulose 5-phosphate. Reaction R01641 (DVK44_05625, DVK44_08180, DVK44_08185, DVK44_17270, DVK44_31090, DVK44_31095), as in step 6 of reaction sequence 1.
(12) D-Ribose 5-phosphate <=> D-Ribulose 5-phosphate. Reaction R01056 (DVK44_09240, DVK44_33655, DVK44_35075), as in step 5 of reaction sequence 1.
(13) From the product of step 11: D-Xylulose 5-phosphate <=> D-Ribulose 5-phosphate. Reaction R01529 (rpe), as in step 4 of reaction sequence 1.
(14) D-Ribulose 5-phosphate => D-Ribulose 1,5-bisphosphate. Reaction R01523.

Reaction sequence 9 (genes listed for only part of it):
(1) Acetyl-CoA <=> Pyruvate. 2 Reduced ferredoxin + Acetyl-CoA + CO2 + 2 H+ <=> 2 Oxidized ferredoxin + Pyruvate + CoA (R01196, EC 1.2.7.11). Catalysed by 2-oxoglutarate/2-oxoacid ferredoxin oxidoreductase subunit alpha: DVK44_12315; 2-oxoglutarate/2-oxoacid ferredoxin oxidoreductase subunit beta: DVK44_12320.
(2) Pyruvate => Phosphoenolpyruvate. ATP + Pyruvate + Orthophosphate <=> AMP + Phosphoenolpyruvate + Diphosphate (R00206, EC 2.7.9.1). Catalysed by pyruvate, orthophosphate dikinase: DVK44_08520, DVK44_17360.
(3) Phosphoenolpyruvate => Oxaloacetate. Orthophosphate + Oxaloacetate <=> H2O + Phosphoenolpyruvate + CO2 (R00345, EC 4.1.1.31). Catalysed by phosphoenolpyruvate carboxylase: DVK44_20900.
(4) Oxaloacetate <=> (S)-Malate. Reaction R00342 (DVK44_21545), as in step 10 of reaction sequence 3.
(5) (S)-Malate <=> Fumarate. Reaction R01082 (DVK44_22965, DVK44_22960), as in step 9 of reaction sequence 3.
(6) Fumarate <=> Succinate. Reaction R02164 (DVK44_21795, DVK44_23085, DVK44_31740, DVK44_21790, DVK44_23080, DVK44_31745, sdhC, DVK44_31735, DVK44_21800), as in step 8 of reaction sequence 3.
(7) Succinate <=> Succinyl-CoA. Reaction R00405 (DVK44_21495, DVK44_21490), as in step 7 of reaction sequence 3.
(8) Succinyl-CoA <=> 2-Oxoglutarate. Reaction R01197 (DVK44_12315, DVK44_12320), as in the alternative to steps 4-5 of reaction sequence 3.
(9) 2-Oxoglutarate <=> Isocitrate. Reaction R00267 (DVK44_01595), as in step 3 of reaction sequence 3.
(10) Isocitrate => cis-Aconitate. Reaction R01900 (acnA), as in step 2 of reaction sequence 3.
(11) cis-Aconitate => Citrate. Reaction R01325 (acnA), as in step 2 of reaction sequence 3.
(12) Citrate => (3S)-Citryl-CoA. Reaction R01322.
(13) (3S)-Citryl-CoA => Oxaloacetate + Acetyl-CoA. Reaction R00354.

Reaction sequence 10 (genes listed for only part of it):
(1) D-Gluconic acid => 2-Dehydro-3-deoxy-D-gluconate. Reaction R01538.
(2) 2-Dehydro-3-deoxy-D-gluconate => 2-Dehydro-3-deoxy-6-phospho-D-gluconate. ATP + 2-Dehydro-3-deoxy-D-gluconate <=> ADP + 2-Dehydro-3-deoxy-6-phospho-D-gluconate (R01541, EC 2.7.1.45). Catalysed by 2-dehydro-3-deoxygluconokinase: DVK44_22765, DVK44_31620.
(3) 2-Dehydro-3-deoxy-6-phospho-D-gluconate <=> D-Glyceraldehyde 3-phosphate + Pyruvate (R05605, EC 4.1.2.14). Catalysed by 2-dehydro-3-deoxyphosphogluconate aldolase / (4S)-4-hydroxy-2-oxoglutarate aldolase: eda (DVK44_07570), DVK44_31630.
(4) D-Glyceraldehyde 3-phosphate <=> 3-Phospho-D-glyceroyl phosphate. Reaction R01061 (gap), as in step 6 of reaction sequence 2.
(5) 3-Phospho-D-glyceroyl phosphate <=> 3-Phospho-D-glycerate. Reaction R01512 (DVK44_05690), as in step 7 of reaction sequence 2.

Further reactions:
- Acetyl-CoA => Malonyl-CoA. ATP + Acetyl-CoA + HCO3- <=> ADP + Orthophosphate + Malonyl-CoA (R00742, EC 6.4.1.2). Catalysed by acetyl-CoA/propionyl-CoA/long-chain acyl-CoA carboxylase, biotin carboxylase, biotin carboxyl carrier protein: DVK44_22315.
- 3-Hydroxypropionyl-CoA => Propenoyl-CoA. 3-Hydroxypropionyl-CoA <=> Propenoyl-CoA + H2O (R03045, EC 4.2.1.17). Catalysed by 3-hydroxyacyl-CoA dehydrogenase / enoyl-CoA hydratase / 3-hydroxybutyryl-CoA epimerase: DVK44_30715.
- Crotonoyl-CoA <=> (S)-3-Hydroxybutanoyl-CoA. (S)-3-Hydroxybutanoyl-CoA <=> Crotonoyl-CoA + H2O (R03026, EC 4.2.1.17). Catalysed by 3-hydroxyacyl-CoA dehydrogenase / enoyl-CoA hydratase / 3-hydroxybutyryl-CoA epimerase: DVK44_30715.
- (S)-3-Hydroxybutanoyl-CoA <=> Acetoacetyl-CoA. (S)-3-Hydroxybutanoyl-CoA + NAD+ <=> Acetoacetyl-CoA + NADH + H+ (R01975, EC 1.1.1.35). Catalysed by 3-hydroxyacyl-CoA dehydrogenase / enoyl-CoA hydratase / 3-hydroxybutyryl-CoA epimerase: DVK44_30715.
- Acetoacetyl-CoA <=> Acetyl-CoA. 2 Acetyl-CoA <=> CoA + Acetoacetyl-CoA (R00238, EC 2.3.1.9). Catalysed by acetyl-CoA C-acetyltransferase: DVK44_21245, DVK44_24655, DVK44_30710.
- (2S)-Ethylmalonyl-CoA <=> (2R)-Ethylmalonyl-CoA (R09979, EC 5.1.99.1). Catalysed by methylmalonyl-CoA/ethylmalonyl-CoA epimerase: mce.
- (2R)-Ethylmalonyl-CoA <=> (2S)-Methylsuccinyl-CoA (R09292, EC 5.4.99.63). Catalysed by ethylmalonyl-CoA mutase: DVK44_29745.
- Hydrogen peroxide => Oxygen. 2 Hydrogen peroxide <=> Oxygen + 2 H2O (R00009, EC 1.11.1.6). Catalysed by catalase: DVK44_22945.
- Glycine => L-Serine. 5,10-Methylenetetrahydrofolate + Glycine + H2O <=> Tetrahydrofolate + L-Serine (R00945, EC 2.1.2.1). Catalysed by glycine hydroxymethyltransferase: DVK44_10270, DVK44_24490, DVK44_25285.
- (S)-Malate <=> Pyruvate. (S)-Malate + NAD+ <=> Pyruvate + CO2 + NADH + H+ (R00214, EC 1.1.1.38). Catalysed by malate dehydrogenase (oxaloacetate-decarboxylating): DVK44_10810, DVK44_23960.
- Acetate => Acetyl-CoA. ATP + Acetate + CoA <=> AMP + Diphosphate + Acetyl-CoA (R00235, EC 6.2.1.1). Catalysed by acetyl-CoA synthetase: acs (DVK44_13970), DVK44_32190.
- 10-Formyltetrahydrofolate => 5,10-Methenyltetrahydrofolate. 5,10-Methenyltetrahydrofolate + H2O <=> 10-Formyltetrahydrofolate + H+ (R01655, EC 3.5.4.9). Catalysed by methylenetetrahydrofolate dehydrogenase (NADP+) / methenyltetrahydrofolate cyclohydrolase: DVK44_21530.
- 5,10-Methenyltetrahydrofolate => 5,10-Methylenetetrahydrofolate. 5,10-Methylenetetrahydrofolate + NADP+ <=> 5,10-Methenyltetrahydrofolate + NADPH (R01220, EC 1.5.1.5). Catalysed by methylenetetrahydrofolate dehydrogenase (NADP+) / methenyltetrahydrofolate cyclohydrolase: DVK44_21530.
- 5,10-Methylenetetrahydrofolate => 5-Methyltetrahydrofolate. 5-Methyltetrahydrofolate + NAD+ <=> 5,10-Methylenetetrahydrofolate + NADH + H+ (R07168, EC 1.5.1.54). Catalysed by methylenetetrahydrofolate reductase (NADH): DVK44_00415, metF (DVK44_06460).
- Propanoyl-CoA => Propenoyl-CoA. Propanoyl-CoA + Oxygen <=> Propenoyl-CoA + Hydrogen peroxide (R12356, EC 1.3.3.6). Catalysed by acyl-CoA oxidase: DVK44_16925.
- 3-Oxopropanoate => Acetyl-CoA. 3-Oxopropanoate + CoA + NAD+ <=> Acetyl-CoA + CO2 + NADH + H+ (R00705, EC 1.2.1.18, 1.2.1.27). Catalysed by malonate-semialdehyde dehydrogenase (acetylating) / methylmalonate-semialdehyde dehydrogenase: mmsA (DVK44_09845), mmsA (DVK44_28065).
- 3-Oxopropanoate => Acetyl-CoA. 3-Oxopropanoate + CoA + NADP+ <=> Acetyl-CoA + CO2 + NADPH + H+ (R00706, EC 1.2.1.18). Catalysed by malonate-semialdehyde dehydrogenase (acetylating) / methylmalonate-semialdehyde dehydrogenase: mmsA.
- O-Acetyl-L-serine + Hydrogen sulfide => L-Cysteine. O-Acetyl-L-serine + Hydrogen sulfide <=> L-Cysteine + Acetate (R00897, EC 2.5.1.47). Catalysed by cysteine synthase: DVK44_01235.
- D-Ribose 5-phosphate <=> 5-Phospho-alpha-D-ribose 1-diphosphate. ATP + D-Ribose 5-phosphate <=> AMP + 5-Phospho-alpha-D-ribose 1-diphosphate (R01049, EC 2.7.6.1). Catalysed by ribose-phosphate pyrophosphokinase: DVK44_20880.
- (Z)-But-2-ene-1,2,3-tricarboxylate <=> (2S,3R)-3-Hydroxybutane-1,2,3-tricarboxylate. (2S,3R)-3-Hydroxybutane-1,2,3-tricarboxylate <=> (Z)-But-2-ene-1,2,3-tricarboxylate + H2O (R04425, EC 4.2.1.99). Catalysed by aconitate hydratase A / 2-methylisocitrate dehydratase: acnA.
- (S)-Malate <=> Acetyl-CoA + Glyoxylate. (S)-Malate + CoA <=> Acetyl-CoA + H2O + Glyoxylate (R00472, EC 2.3.3.9). Catalysed by malate synthase: DVK44_29165.
- Pyruvate => Acetyl-CoA. Pyruvate + CoA + NAD+ <=> Acetyl-CoA + CO2 + NADH + H+ (R00209, EC 1.2.1.104). Catalysed by pyruvate dehydrogenase E1 component: aceE (DVK44_06860), aceE (DVK44_07925); dihydrolipoyl dehydrogenase: lpdA; pyruvate dehydrogenase E2 component (dihydrolipoyllysine-residue acetyltransferase): sucB (DVK44_06850).
- Crotonoyl-CoA => Butanoyl-CoA. Butanoyl-CoA + NAD+ <=> Crotonoyl-CoA + NADH + H+ (R01171, EC 1.3.1.44). Catalysed by enoyl-[acyl-carrier protein] reductase / trans-2-enoyl-CoA reductase (NAD+): fabV (DVK44_10550).
- Butanoyl-CoA => Crotonoyl-CoA. Butanoyl-CoA + FAD <=> FADH2 + Crotonoyl-CoA (R01175, EC 1.3.3.6). Catalysed by acyl-CoA oxidase: DVK44_16925.
- Crotonoyl-CoA => Butanoyl-CoA. Butanoyl-CoA + NADP+ <=> Crotonoyl-CoA + NADPH + H+ (R09738, EC 1.3.1.86). Catalysed by crotonyl-CoA reductase: ccrA (DVK44_29750).
- (S)-3-Hydroxybutanoyl-CoA <=> Acetoacetyl-CoA. (S)-3-Hydroxybutanoyl-CoA + NADP+ <=> Acetoacetyl-CoA + NADPH + H+ (R01976, EC 1.1.1.157). Catalysed by 3-hydroxybutyryl-CoA dehydrogenase: DVK44_03845, DVK44_15995, DVK44_24585, DVK44_29760.
- 2-Oxoglutarate => Succinyl-CoA. 2-Oxoglutarate + CoA + NAD+ <=> Succinyl-CoA + CO2 + NADH + H+ (R08549, EC 1.2.1.105). Catalysed by dihydrolipoyl dehydrogenase: lpdA; multifunctional 2-oxoglutarate metabolism enzyme: DVK44_24070.
- alpha-D-Glucose 6-phosphate <=> beta-D-Fructose 6-phosphate (R02740, EC 5.3.1.9). Catalysed by glucose-6-phosphate isomerase: DVK44_05665.
- L-Serine => Ammonia + Pyruvate. L-Serine <=> Pyruvate + Ammonia (R00220, EC 4.3.1.17, 4.3.1.19). Catalysed by L-serine dehydratase: DVK44_25280; threonine dehydratase: DVK44_22555, DVK44_25075.
- D-Gluconic acid => 6-Phospho-D-gluconate. ATP + D-Gluconic acid <=> ADP + 6-Phospho-D-gluconate (R01737, EC 2.7.1.12). Catalysed by gluconokinase: DVK44_04390.
- Formaldehyde => Formate. Formaldehyde + NAD+ + H2O <=> Formate + NADH + H+ (R00604, EC 1.2.1.46). Catalysed by glutathione-independent formaldehyde dehydrogenase: fdhA (DVK44_05775).
- Formaldehyde => Formate. S-(Hydroxymethyl)glutathione + NAD+ <=> S-Formylglutathione + NADH + H+ (R06983, EC 1.1.1.284). Catalysed by S-(hydroxymethyl)glutathione dehydrogenase / alcohol dehydrogenase: DVK44_31225.

The pathway described above: Carbon metabolism - Streptomyces paludis
KEGG pathway spad01200
Class: Pathway map

Modules complete in this genome:
- Serine biosynthesis, glycerate-3P => serine (M00020)
- Citrate cycle, first carbon oxidation, oxaloacetate => 2-oxoglutarate (M00010)
- Citrate cycle, second carbon oxidation, 2-oxoglutarate => oxaloacetate (M00011)
- Glycolysis, core module involving three-carbon compounds (M00002)
- Pentose phosphate pathway (Pentose phosphate cycle) (M00004)
- PRPP biosynthesis, ribose-5P => PRPP (M00005)
- Pentose phosphate pathway, oxidative phase, glucose-6P => ribulose-5P (M00006)
- Glycolysis (Embden-Meyerhof pathway), glucose => pyruvate (M00001)
- Pentose phosphate pathway, non-oxidative phase, fructose-6P => ribose-5P (M00007)
- Citrate cycle (TCA cycle, Krebs cycle) (M00009)
- Propanoyl-CoA metabolism, propanoyl-CoA => succinyl-CoA (M00741)
- Glycine cleavage system (M00621)
- Phosphate acetyltransferase-acetate kinase pathway, acetyl-CoA => acetate (M00579)
- CAM (Crassulacean acid metabolism), dark (M00168)
- Pyruvate oxidation, pyruvate => acetyl-CoA (M00307)
